Pathway: Butanoate metabolism - Dehalococcoides mccartyi BTF08
KEGG pathway dmc00650
Organism: Dehalococcoides mccartyi BTF08 (Prokaryotes > Bacteria > Chloroflexota > Dehalococcoides)
Genes are placed on KEGG's reference pathway by orthology. The organism may not use every step.
Class: Metabolism > Carbohydrate metabolism

Reactions:
- Pyruvate => (S)-2-Acetolactate. (S)-2-Acetolactate + CO2 <=> 2 Pyruvate (R00226, EC 2.2.1.6). Catalysed by acetolactate synthase I/II/III large subunit: ilvB (btf_754); acetolactate synthase I/III small subunit: ilvH (btf_753).
- Pyruvate => Acetyl-CoA. 2 Reduced ferredoxin + Acetyl-CoA + CO2 + 2 H+ <=> 2 Oxidized ferredoxin + Pyruvate + CoA (R01196, EC 1.2.7.1). Catalysed by pyruvate ferredoxin oxidoreductase alpha subunit: porA (btf_647); pyruvate ferredoxin oxidoreductase beta subunit: porB (btf_648); pyruvate ferredoxin oxidoreductase delta subunit: porD (btf_646); pyruvate ferredoxin oxidoreductase gamma subunit: porC (btf_645).

Compounds on the reference map, across all species:
Pyruvate; Acetyl-CoA; L-Glutamate; 2-Oxoglutarate; Succinate; Succinyl-CoA; Fumarate; Methanol; Butanoyl-CoA; Acetoacetate; Acetone; Succinate semialdehyde; Butanoic acid; Acetoacetyl-CoA; 4-Aminobutanoate; (S)-3-Hydroxy-3-methylglutaryl-CoA; (R)-Malate; Diacetyl; (R)-Acetoin; Crotonoyl-CoA; 4-Hydroxybutanoic acid; (R)-3-Hydroxybutanoate; (S)-3-Hydroxybutanoyl-CoA; Maleic acid; Butanal; (S)-Acetoin; Propan-2-ol; Vinylacetyl-CoA; Glutaconyl-1-CoA; Butanoylphosphate; 2-Hydroxyglutarate; (R,R)-Butane-2,3-diol; (S,S)-Butane-2,3-diol; 2-Hydroxyglutaryl-CoA; (R)-3-Hydroxybutanoyl-CoA; (R)-3-((R)-3-Hydroxybutanoyloxy)butanoate; (S)-2-Acetolactate; 1-Butanol; Poly-beta-hydroxybutyrate; 3-Butynoate; 3-Butyn-1-al; 3-Butyn-1-ol; 4-Hydroxybutyryl-CoA; Methyl acetate; meso-2,3-Butanediol; Propane; Butane

Related pathways:
- Glycolysis / Gluconeogenesis; Citrate cycle (TCA cycle); Alanine, aspartate and glutamate metabolism; Arginine and proline metabolism; Pyruvate metabolism; Vitamin B6 metabolism
